121114_Recon2betaRecon (opencobra/cobratoolbox): Transport, extracellular (part 2 of 11)
Organism: Homo sapiens
1550 reactions and 270 genes.

- Bicarbonate [cytosol] + bilirubin(2-) [extracellular space] + S-glutathionyl-ethacrynic-acid [cytosol] ⇌ Bicarbonate [extracellular space] + bilirubin(2-) [cytosol] + S-glutathionyl-ethacrynic-acid [extracellular space]. Resistance-Nodulation-Cell Division (RND) TCDB:2.A.60.1.14, encoded by SLC16A1. PMID 11076396, 14579113.
- Bicarbonate [cytosol] + L-thyroxine [extracellular space] + S-glutathionyl-ethacrynic-acid [cytosol] ⇌ Bicarbonate [extracellular space] + L-thyroxine [cytosol] + S-glutathionyl-ethacrynic-acid [extracellular space]. Resistance-Nodulation-Cell Division (RND) TCDB:2.A.60.1.14, encoded by SLC16A1. PMID 11076396, 14579113.
- Bicarbonate [cytosol] + 3,3',5-triiodo-L-thyronine [extracellular space] + S-glutathionyl-ethacrynic-acid [cytosol] ⇌ Bicarbonate [extracellular space] + 3,3',5-triiodo-L-thyronine [cytosol] + S-glutathionyl-ethacrynic-acid [extracellular space]. Resistance-Nodulation-Cell Division (RND) TCDB:2.A.60.1.14, encoded by SLC16A1. PMID 11076396, 14579113.
- Bicarbonate [cytosol] + S-glutathionyl-ethacrynic-acid [cytosol] + reverse-triiodthyronine [extracellular space] ⇌ Bicarbonate [extracellular space] + S-glutathionyl-ethacrynic-acid [extracellular space] + reverse-triiodthyronine [cytosol]. Resistance-Nodulation-Cell Division (RND) TCDB:2.A.60.1.14, encoded by SLC16A1. PMID 11076396, 14579113.
- Bicarbonate [cytosol] + Reduced glutathione [cytosol] + reverse-triiodthyronine [extracellular space] ⇌ Bicarbonate [extracellular space] + glutathionate(1-) [extracellular space] + reverse-triiodthyronine [cytosol]. Resistance-Nodulation-Cell Division (RND) TCDB:2.A.60.1.14, encoded by SLC16A1. PMID 11076394, 11076396, 14579113.
- Bicarbonate [cytosol] + glutathionyl-leuc4 [cytosol] + reverse-triiodthyronine [extracellular space] ⇌ Bicarbonate [extracellular space] + glutathionyl-leuc4 [extracellular space] + reverse-triiodthyronine [cytosol]. Resistance-Nodulation-Cell Division (RND) TCDB:2.A.60.1.14, encoded by SLC16A1. PMID 11076396, 14579113.
- Bicarbonate [cytosol] + S-glutathionyl-2-4-dinitrobenzene [cytosol] + reverse-triiodthyronine [extracellular space] ⇌ Bicarbonate [extracellular space] + S-glutathionyl-2-4-dinitrobenzene [extracellular space] + reverse-triiodthyronine [cytosol]. Resistance-Nodulation-Cell Division (RND) TCDB:2.A.60.1.14, encoded by SLC16A1. PMID 11076396, 14579113.
- reverse-triiodthyronine [extracellular space] ⇌ reverse-triiodthyronine [cytosol]. Organic anion transporter 5 Utilized transport, no gene assigned. PMID 11023036, 12739169, 12856180, 12883891, 1554704, 18021224, 4553030, 793184, 8725559, 8781017.
- Bicarbonate [cytosol] + sulfochenodeoxycholate [extracellular space] + S-glutathionyl-2-4-dinitrobenzene [cytosol] ⇌ Bicarbonate [extracellular space] + sulfochenodeoxycholate [cytosol] + S-glutathionyl-2-4-dinitrobenzene [extracellular space]. Resistance-Nodulation-Cell Division (RND) TCDB:2.A.60.1.14, encoded by SLC16A1. PMID 11076394, 11076396, 14579113.
- Bicarbonate [cytosol] + bilirubin(2-) [extracellular space] + S-glutathionyl-2-4-dinitrobenzene [cytosol] ⇌ Bicarbonate [extracellular space] + bilirubin(2-) [cytosol] + S-glutathionyl-2-4-dinitrobenzene [extracellular space]. Resistance-Nodulation-Cell Division (RND) TCDB:2.A.60.1.14, encoded by SLC16A1. PMID 11076396, 14579113.
- Bicarbonate [cytosol] + L-thyroxine [extracellular space] + S-glutathionyl-2-4-dinitrobenzene [cytosol] ⇌ Bicarbonate [extracellular space] + L-thyroxine [cytosol] + S-glutathionyl-2-4-dinitrobenzene [extracellular space]. Resistance-Nodulation-Cell Division (RND) TCDB:2.A.60.1.14, encoded by SLC16A1. PMID 11076396, 14579113.
- Bicarbonate [cytosol] + 3,3',5-triiodo-L-thyronine [extracellular space] + S-glutathionyl-2-4-dinitrobenzene [cytosol] ⇌ Bicarbonate [extracellular space] + 3,3',5-triiodo-L-thyronine [cytosol] + S-glutathionyl-2-4-dinitrobenzene [extracellular space]. Resistance-Nodulation-Cell Division (RND) TCDB:2.A.60.1.14, encoded by SLC16A1. PMID 11076396, 14579113.
- Bicarbonate [cytosol] + prostaglandin E2(1-) [extracellular space] + S-glutathionyl-2-4-dinitrobenzene [cytosol] ⇌ Bicarbonate [extracellular space] + prostaglandin E2(1-) [cytosol] + S-glutathionyl-2-4-dinitrobenzene [extracellular space]. Resistance-Nodulation-Cell Division (RND) TCDB:2.A.60.1.14, encoded by SLC16A1. PMID 11076396, 14579113.
- Bicarbonate [cytosol] + arachidonate [extracellular space] + S-glutathionyl-2-4-dinitrobenzene [cytosol] ⇌ Bicarbonate [extracellular space] + arachidonate [cytosol] + S-glutathionyl-2-4-dinitrobenzene [extracellular space]. Resistance-Nodulation-Cell Division (RND) TCDB:2.A.60.1.5, encoded by SLC16A1. PMID 11076396, 14579113.
- Bicarbonate [cytosol] + leukotriene C4(2-) [extracellular space] + S-glutathionyl-2-4-dinitrobenzene [cytosol] ⇌ Bicarbonate [extracellular space] + leukotriene C4(2-) [cytosol] + S-glutathionyl-2-4-dinitrobenzene [extracellular space]. Resistance-Nodulation-Cell Division (RND) TCDB:2.A.60.1.5, no gene assigned. PMID 11076396, 14579113.
- Bicarbonate [cytosol] + estrone 3-sulfate(1-) [extracellular space] + S-glutathionyl-2-4-dinitrobenzene [cytosol] ⇌ Bicarbonate [extracellular space] + estrone 3-sulfate(1-) [cytosol] + S-glutathionyl-2-4-dinitrobenzene [extracellular space]. Resistance-Nodulation-Cell Division (RND) TCDB:2.A.60.1.5, no gene assigned. PMID 11076396, 14579113.
- Bicarbonate [cytosol] + 3beta-hydroxyandrost-5-en-17-one 3-sulfate(1-) [extracellular space] + S-glutathionyl-2-4-dinitrobenzene [cytosol] ⇌ Bicarbonate [extracellular space] + 3beta-hydroxyandrost-5-en-17-one 3-sulfate(1-) [cytosol] + S-glutathionyl-2-4-dinitrobenzene [extracellular space]. Resistance-Nodulation-Cell Division (RND) TCDB:2.A.60.1.5, no gene assigned. PMID 11076396, 14579113.
- Bicarbonate [cytosol] + bis(beta-glucosyluronate)bilirubin [extracellular space] + S-glutathionyl-2-4-dinitrobenzene [cytosol] ⇌ Bicarbonate [extracellular space] + bis(beta-glucosyluronate)bilirubin [cytosol] + S-glutathionyl-2-4-dinitrobenzene [extracellular space]. Resistance-Nodulation-Cell Division (RND) TCDB:2.A.60.1.5, no gene assigned. PMID 11076396, 14579113.
- Bicarbonate [cytosol] + Leukotriene D4 [extracellular space] + S-glutathionyl-2-4-dinitrobenzene [cytosol] ⇌ Bicarbonate [extracellular space] + Leukotriene D4 [cytosol] + S-glutathionyl-2-4-dinitrobenzene [extracellular space]. Resistance-Nodulation-Cell Division (RND) TCDB:2.A.60.1.5, no gene assigned. PMID 11076396, 14579113.
- Bicarbonate [cytosol] + S-glutathionyl-2-4-dinitrobenzene [cytosol] + 20-hydroxy-arachidonate [extracellular space] ⇌ Bicarbonate [extracellular space] + S-glutathionyl-2-4-dinitrobenzene [extracellular space] + 20-hydroxy-arachidonate [cytosol]. Resistance-Nodulation-Cell Division (RND) TCDB:2.A.60.1.5, no gene assigned. PMID 11076396, 14579113.
- Bicarbonate [cytosol] + glutathionyl-leuc4 [cytosol] + 20-hydroxy-arachidonate [extracellular space] ⇌ Bicarbonate [extracellular space] + glutathionyl-leuc4 [extracellular space] + 20-hydroxy-arachidonate [cytosol]. Resistance-Nodulation-Cell Division (RND) TCDB:2.A.60.1.5, no gene assigned. PMID 11076396, 14579113.
- Bicarbonate [cytosol] + S-glutathionyl-ethacrynic-acid [cytosol] + 20-hydroxy-arachidonate [extracellular space] ⇌ Bicarbonate [extracellular space] + S-glutathionyl-ethacrynic-acid [extracellular space] + 20-hydroxy-arachidonate [cytosol]. Resistance-Nodulation-Cell Division (RND) TCDB:2.A.60.1.5, no gene assigned. PMID 11076396, 14579113.
- Bicarbonate [cytosol] + Reduced glutathione [cytosol] + 20-hydroxy-arachidonate [extracellular space] ⇌ Bicarbonate [extracellular space] + glutathionate(1-) [extracellular space] + 20-hydroxy-arachidonate [cytosol]. Resistance-Nodulation-Cell Division (RND) TCDB:2.A.60.1.2, no gene assigned. PMID 11076394, 11076396, 14579113.
- 20-hydroxy-arachidonate [extracellular space] ⇌ 20-hydroxy-arachidonate [cytosol]. Organic anion transporter 5 Utilized transport, no gene assigned. PMID 11023036, 12739169, 12856180, 12883891, 1554704, 18021224, 4553030, 793184, 8725559, 8781017.
- Bicarbonate [cytosol] + Cholate [extracellular space] + Reduced glutathione [cytosol] ⇌ Bicarbonate [extracellular space] + Cholate [cytosol] + glutathionate(1-) [extracellular space]. Resistance-Nodulation-Cell Division (RND) TCDB:2.A.60.1.14, encoded by SLC7A9. PMID 11076394, 11076396, 14579113.
- Bicarbonate [cytosol] + Cholate [extracellular space] ⇌ Bicarbonate [extracellular space] + Cholate [cytosol]. cholate transport via bicarbonate countertransport, encoded by (SLCO1A2) or (SLCO1B1). PMID 12507753, 9007731, 9334206.
- H2O [cytosol] + ATP(4-) [cytosol] + Cholate [cytosol] → ADP [cytosol] + proton [cytosol] + hydrogenphosphate [cytosol] + Cholate [extracellular space]. ABC bile acid transporter, encoded by (ABCC3) or (ABCB11) or (ABCC3) or (ABCC3). PMID 9738950, 9806540, 9813153. for bile acid secretion into bile NJ
- 2 Sodium [extracellular space] + Cholate [extracellular space] → 2 Sodium [cytosol] + Cholate [cytosol]. cholate transport via sodium cotransport, encoded by (SLC10A1) or (SLC10A2). PMID 12851823, 7592981, 8132774, 9109432. electrogenic uptake NJ
- 2 Bicarbonate [extracellular space] + Sodium [extracellular space] ⇌ 2 Bicarbonate [cytosol] + Sodium [cytosol]. bicarbonate transport (Na/HCO3 1:2 cotransport), encoded by (SLC4A5) or (SLC4A4) or (SLC4A5) or (SLC4A5) or (SLC4A5). PMID 14722772.
- Bicarbonate [cytosol] + bis(beta-glucosyluronate)bilirubin [extracellular space] ⇌ Bicarbonate [extracellular space] + bis(beta-glucosyluronate)bilirubin [cytosol]. bilirubin beta-diglucuronide transport via bicarbonate countertransport, encoded by SLCO1B1. PMID 10358072, 12507753, 9334206.
- H2O [cytosol] + ATP(4-) [cytosol] + bis(beta-glucosyluronate)bilirubin [cytosol] ⇌ ADP [cytosol] + proton [cytosol] + hydrogenphosphate [cytosol] + bis(beta-glucosyluronate)bilirubin [extracellular space]. bilirubin beta-diglucuronide transport MDR, encoded by ABCC1.
- Bicarbonate [cytosol] + bis(beta-glucosyluronate)bilirubin [extracellular space] + Reduced glutathione [cytosol] ⇌ Bicarbonate [extracellular space] + bis(beta-glucosyluronate)bilirubin [cytosol] + glutathionate(1-) [extracellular space]. Resistance-Nodulation-Cell Division (RND) TCDB:2.A.60.1.5, encoded by SLC16A1. PMID 11076394, 11076396, 14579113.
- Bicarbonate [cytosol] + bis(beta-glucosyluronate)bilirubin [extracellular space] + glutathionyl-leuc4 [cytosol] ⇌ Bicarbonate [extracellular space] + bis(beta-glucosyluronate)bilirubin [cytosol] + glutathionyl-leuc4 [extracellular space]. Resistance-Nodulation-Cell Division (RND) TCDB:2.A.60.1.5, no gene assigned. PMID 11076396, 14579113.
- Bicarbonate [cytosol] + taurocholic acid [extracellular space] + glutathionyl-leuc4 [cytosol] ⇌ Bicarbonate [extracellular space] + taurocholic acid [cytosol] + glutathionyl-leuc4 [extracellular space]. Resistance-Nodulation-Cell Division (RND) TCDB:2.A.60.1.14, encoded by SLC7A9. PMID 11076394, 11076396, 14579113.
- Bicarbonate [cytosol] + taurochenodeoxycholate [extracellular space] + glutathionyl-leuc4 [cytosol] ⇌ Bicarbonate [extracellular space] + taurochenodeoxycholate [cytosol] + glutathionyl-leuc4 [extracellular space]. Resistance-Nodulation-Cell Division (RND) TCDB:2.A.60.1.14, encoded by SLC11A2. PMID 11076394, 11076396, 14579113.
- Bicarbonate [cytosol] + sulfochenodeoxycholate [extracellular space] + glutathionyl-leuc4 [cytosol] ⇌ Bicarbonate [extracellular space] + sulfochenodeoxycholate [cytosol] + glutathionyl-leuc4 [extracellular space]. Resistance-Nodulation-Cell Division (RND) TCDB:2.A.60.1.14, encoded by SLC16A1. PMID 11076394, 11076396, 14579113.
- Bicarbonate [cytosol] + bilirubin(2-) [extracellular space] + glutathionyl-leuc4 [cytosol] ⇌ Bicarbonate [extracellular space] + bilirubin(2-) [cytosol] + glutathionyl-leuc4 [extracellular space]. Resistance-Nodulation-Cell Division (RND) TCDB:2.A.60.1.14, encoded by SLC16A1. PMID 11076396, 14579113.
- Bicarbonate [cytosol] + L-thyroxine [extracellular space] + glutathionyl-leuc4 [cytosol] ⇌ Bicarbonate [extracellular space] + L-thyroxine [cytosol] + glutathionyl-leuc4 [extracellular space]. Resistance-Nodulation-Cell Division (RND) TCDB:2.A.60.1.14, encoded by SLC16A1. PMID 11076396, 14579113.
- Bicarbonate [cytosol] + 3,3',5-triiodo-L-thyronine [extracellular space] + glutathionyl-leuc4 [cytosol] ⇌ Bicarbonate [extracellular space] + 3,3',5-triiodo-L-thyronine [cytosol] + glutathionyl-leuc4 [extracellular space]. Resistance-Nodulation-Cell Division (RND) TCDB:2.A.60.1.14, encoded by SLC16A1. PMID 11076396, 14579113.
- Bicarbonate [cytosol] + prostaglandin E2(1-) [extracellular space] + glutathionyl-leuc4 [cytosol] ⇌ Bicarbonate [extracellular space] + prostaglandin E2(1-) [cytosol] + glutathionyl-leuc4 [extracellular space]. Resistance-Nodulation-Cell Division (RND) TCDB:2.A.60.1.14, encoded by SLC16A1. PMID 11076396, 14579113.
- Bicarbonate [cytosol] + arachidonate [extracellular space] + glutathionyl-leuc4 [cytosol] ⇌ Bicarbonate [extracellular space] + arachidonate [cytosol] + glutathionyl-leuc4 [extracellular space]. Resistance-Nodulation-Cell Division (RND) TCDB:2.A.60.1.5, encoded by SLC16A1. PMID 11076396, 14579113.
- Bicarbonate [cytosol] + leukotriene C4(2-) [extracellular space] + glutathionyl-leuc4 [cytosol] ⇌ Bicarbonate [extracellular space] + leukotriene C4(2-) [cytosol] + glutathionyl-leuc4 [extracellular space]. Resistance-Nodulation-Cell Division (RND) TCDB:2.A.60.1.5, no gene assigned. PMID 11076396, 14579113.
- Bicarbonate [cytosol] + estrone 3-sulfate(1-) [extracellular space] + glutathionyl-leuc4 [cytosol] ⇌ Bicarbonate [extracellular space] + estrone 3-sulfate(1-) [cytosol] + glutathionyl-leuc4 [extracellular space]. Resistance-Nodulation-Cell Division (RND) TCDB:2.A.60.1.5, no gene assigned. PMID 11076396, 14579113.
- Bicarbonate [cytosol] + Leukotriene D4 [extracellular space] + glutathionyl-leuc4 [cytosol] ⇌ Bicarbonate [extracellular space] + Leukotriene D4 [cytosol] + glutathionyl-leuc4 [extracellular space]. Resistance-Nodulation-Cell Division (RND) TCDB:2.A.60.1.5, no gene assigned. PMID 11076396, 14579113.
- Bicarbonate [cytosol] + glutathionyl-leuc4 [cytosol] + thromboxane-b2 [extracellular space] ⇌ Bicarbonate [extracellular space] + glutathionyl-leuc4 [extracellular space] + thromboxane-b2 [cytosol]. Resistance-Nodulation-Cell Division (RND) TCDB:2.A.60.1.5, no gene assigned. PMID 11076396, 14579113.
- Bicarbonate [cytosol] + Reduced glutathione [cytosol] + thromboxane-b2 [extracellular space] ⇌ Bicarbonate [extracellular space] + glutathionate(1-) [extracellular space] + thromboxane-b2 [cytosol]. Resistance-Nodulation-Cell Division (RND) TCDB:2.A.60.1.5, encoded by SLC16A1. PMID 11076394, 11076396, 14579113.
- Bicarbonate [cytosol] + S-glutathionyl-2-4-dinitrobenzene [cytosol] + thromboxane-b2 [extracellular space] ⇌ Bicarbonate [extracellular space] + S-glutathionyl-2-4-dinitrobenzene [extracellular space] + thromboxane-b2 [cytosol]. Resistance-Nodulation-Cell Division (RND) TCDB:2.A.60.1.5, no gene assigned. PMID 11076396, 14579113.
- Bicarbonate [cytosol] + S-glutathionyl-ethacrynic-acid [cytosol] + thromboxane-b2 [extracellular space] ⇌ Bicarbonate [extracellular space] + S-glutathionyl-ethacrynic-acid [extracellular space] + thromboxane-b2 [cytosol]. Resistance-Nodulation-Cell Division (RND) TCDB:2.A.60.1.5, no gene assigned. PMID 11076396, 14579113.
- thromboxane-b2 [extracellular space] ⇌ thromboxane-b2 [cytosol]. Organic anion transporter 5 Utilized transport, no gene assigned. PMID 11023036, 12739169, 12856180, 12883891, 1554704, 18021224, 4553030, 793184, 8725559, 8781017.
- Bicarbonate [cytosol] + prostaglandin E2(1-) [extracellular space] + S-glutathionyl-ethacrynic-acid [cytosol] ⇌ Bicarbonate [extracellular space] + prostaglandin E2(1-) [cytosol] + S-glutathionyl-ethacrynic-acid [extracellular space]. Resistance-Nodulation-Cell Division (RND) TCDB:2.A.60.1.14, encoded by SLC16A1. PMID 11076396, 14579113.
- Bicarbonate [cytosol] + arachidonate [extracellular space] + S-glutathionyl-ethacrynic-acid [cytosol] ⇌ Bicarbonate [extracellular space] + arachidonate [cytosol] + S-glutathionyl-ethacrynic-acid [extracellular space]. Resistance-Nodulation-Cell Division (RND) TCDB:2.A.60.1.5, no gene assigned. PMID 11076396, 14579113.
- Bicarbonate [cytosol] + leukotriene C4(2-) [extracellular space] + S-glutathionyl-ethacrynic-acid [cytosol] ⇌ Bicarbonate [extracellular space] + leukotriene C4(2-) [cytosol] + S-glutathionyl-ethacrynic-acid [extracellular space]. Resistance-Nodulation-Cell Division (RND) TCDB:2.A.60.1.5, no gene assigned. PMID 11076396, 14579113.
- Bicarbonate [cytosol] + estrone 3-sulfate(1-) [extracellular space] + S-glutathionyl-ethacrynic-acid [cytosol] ⇌ Bicarbonate [extracellular space] + estrone 3-sulfate(1-) [cytosol] + S-glutathionyl-ethacrynic-acid [extracellular space]. Resistance-Nodulation-Cell Division (RND) TCDB:2.A.60.1.5, no gene assigned. PMID 11076396, 14579113.
- Bicarbonate [cytosol] + 3beta-hydroxyandrost-5-en-17-one 3-sulfate(1-) [extracellular space] + S-glutathionyl-ethacrynic-acid [cytosol] ⇌ Bicarbonate [extracellular space] + 3beta-hydroxyandrost-5-en-17-one 3-sulfate(1-) [cytosol] + S-glutathionyl-ethacrynic-acid [extracellular space]. Resistance-Nodulation-Cell Division (RND) TCDB:2.A.60.1.5, no gene assigned. PMID 11076396, 14579113.
- Bicarbonate [cytosol] + bis(beta-glucosyluronate)bilirubin [extracellular space] + S-glutathionyl-ethacrynic-acid [cytosol] ⇌ Bicarbonate [extracellular space] + bis(beta-glucosyluronate)bilirubin [cytosol] + S-glutathionyl-ethacrynic-acid [extracellular space]. Resistance-Nodulation-Cell Division (RND) TCDB:2.A.60.1.5, no gene assigned. PMID 11076396, 14579113.
- Bicarbonate [cytosol] + Leukotriene D4 [extracellular space] + S-glutathionyl-ethacrynic-acid [cytosol] ⇌ Bicarbonate [extracellular space] + Leukotriene D4 [cytosol] + S-glutathionyl-ethacrynic-acid [extracellular space]. Resistance-Nodulation-Cell Division (RND) TCDB:2.A.60.1.5, no gene assigned. PMID 11076396, 14579113.
- Bicarbonate [cytosol] + leukotriene A4(1-) [extracellular space] + S-glutathionyl-ethacrynic-acid [cytosol] ⇌ Bicarbonate [extracellular space] + leukotriene A4(1-) [cytosol] + S-glutathionyl-ethacrynic-acid [extracellular space]. Resistance-Nodulation-Cell Division (RND) TCDB:2.A.60.1.5, no gene assigned. PMID 11076396, 14579113.
- Bicarbonate [cytosol] + leukotriene B4(1-) [extracellular space] + S-glutathionyl-ethacrynic-acid [cytosol] ⇌ Bicarbonate [extracellular space] + leukotriene B4(1-) [cytosol] + S-glutathionyl-ethacrynic-acid [extracellular space]. Resistance-Nodulation-Cell Division (RND) TCDB:2.A.60.1.5, no gene assigned. PMID 11076396, 14579113.
- Bicarbonate [cytosol] + leukotriene E4(1-) [extracellular space] + S-glutathionyl-ethacrynic-acid [cytosol] ⇌ Bicarbonate [extracellular space] + leukotriene E4(1-) [cytosol] + S-glutathionyl-ethacrynic-acid [extracellular space]. Resistance-Nodulation-Cell Division (RND) TCDB:2.A.60.1.5, no gene assigned. PMID 11076396, 14579113.
- Bicarbonate [cytosol] + leukotriene F4 [extracellular space] + S-glutathionyl-ethacrynic-acid [cytosol] ⇌ Bicarbonate [extracellular space] + leukotriene F4 [cytosol] + S-glutathionyl-ethacrynic-acid [extracellular space]. Resistance-Nodulation-Cell Division (RND) TCDB:2.A.60.1.5, no gene assigned. PMID 11076396, 14579113.
- Bicarbonate [cytosol] + mono(glucosyluronic acid)bilirubin(2-) [extracellular space] + S-glutathionyl-ethacrynic-acid [cytosol] ⇌ Bicarbonate [extracellular space] + mono(glucosyluronic acid)bilirubin(2-) [cytosol] + S-glutathionyl-ethacrynic-acid [extracellular space]. Resistance-Nodulation-Cell Division (RND) TCDB:2.A.60.1.5, no gene assigned. PMID 11076396, 14579113.
- Bicarbonate [cytosol] + S-glutathionyl-ethacrynic-acid [cytosol] + prostaglandin A1(1-) [extracellular space] ⇌ Bicarbonate [extracellular space] + S-glutathionyl-ethacrynic-acid [extracellular space] + prostaglandin A1(1-) [cytosol]. Resistance-Nodulation-Cell Division (RND) TCDB:2.A.60.1.5, no gene assigned. PMID 11076396, 14579113.
- Bicarbonate [cytosol] + S-glutathionyl-ethacrynic-acid [cytosol] + prostaglandin-a2 [extracellular space] ⇌ Bicarbonate [extracellular space] + S-glutathionyl-ethacrynic-acid [extracellular space] + prostaglandin-a2 [cytosol]. Resistance-Nodulation-Cell Division (RND) TCDB:2.A.60.1.5, no gene assigned. PMID 11076396, 14579113.
- Bicarbonate [cytosol] + S-glutathionyl-ethacrynic-acid [cytosol] + prostaglandin-b1 [extracellular space] ⇌ Bicarbonate [extracellular space] + S-glutathionyl-ethacrynic-acid [extracellular space] + prostaglandin-b1 [cytosol]. Resistance-Nodulation-Cell Division (RND) TCDB:2.A.60.1.5, no gene assigned. PMID 11076396, 14579113.
- Bicarbonate [cytosol] + S-glutathionyl-ethacrynic-acid [cytosol] + prostaglandin-b2 [extracellular space] ⇌ Bicarbonate [extracellular space] + S-glutathionyl-ethacrynic-acid [extracellular space] + prostaglandin-b2 [cytosol]. Resistance-Nodulation-Cell Division (RND) TCDB:2.A.60.1.5, no gene assigned. PMID 11076396, 14579113.
- Bicarbonate [cytosol] + S-glutathionyl-ethacrynic-acid [cytosol] + prostaglandin C1(1-) [extracellular space] ⇌ Bicarbonate [extracellular space] + S-glutathionyl-ethacrynic-acid [extracellular space] + prostaglandin C1(1-) [cytosol]. Resistance-Nodulation-Cell Division (RND) TCDB:2.A.60.1.5, no gene assigned. PMID 11076396, 14579113.
- Bicarbonate [cytosol] + S-glutathionyl-ethacrynic-acid [cytosol] + prostaglandin-c2 [extracellular space] ⇌ Bicarbonate [extracellular space] + S-glutathionyl-ethacrynic-acid [extracellular space] + prostaglandin-c2 [cytosol]. Resistance-Nodulation-Cell Division (RND) TCDB:2.A.60.1.5, no gene assigned. PMID 11076396, 14579113.
- Bicarbonate [cytosol] + S-glutathionyl-ethacrynic-acid [cytosol] + prostaglandin-d1 [extracellular space] ⇌ Bicarbonate [extracellular space] + S-glutathionyl-ethacrynic-acid [extracellular space] + prostaglandin-d1 [cytosol]. Resistance-Nodulation-Cell Division (RND) TCDB:2.A.60.1.5, no gene assigned. PMID 11076396, 14579113.
- Bicarbonate [cytosol] + prostaglandin D2(1-) [extracellular space] + S-glutathionyl-ethacrynic-acid [cytosol] ⇌ Bicarbonate [extracellular space] + prostaglandin D2(1-) [cytosol] + S-glutathionyl-ethacrynic-acid [extracellular space]. Resistance-Nodulation-Cell Division (RND) TCDB:2.A.60.1.5, no gene assigned. PMID 11076396, 14579113.
- Bicarbonate [cytosol] + S-glutathionyl-ethacrynic-acid [cytosol] + prostaglandin-d3 [extracellular space] ⇌ Bicarbonate [extracellular space] + S-glutathionyl-ethacrynic-acid [extracellular space] + prostaglandin-d3 [cytosol]. Resistance-Nodulation-Cell Division (RND) TCDB:2.A.60.1.5, no gene assigned. PMID 11076396, 14579113.
- Bicarbonate [cytosol] + prostaglandin E1(1-) [extracellular space] + S-glutathionyl-ethacrynic-acid [cytosol] ⇌ Bicarbonate [extracellular space] + prostaglandin E1(1-) [cytosol] + S-glutathionyl-ethacrynic-acid [extracellular space]. Resistance-Nodulation-Cell Division (RND) TCDB:2.A.60.1.5, no gene assigned. PMID 11076396, 14579113.
- Bicarbonate [cytosol] + S-glutathionyl-ethacrynic-acid [cytosol] + prostaglandin-e3 [extracellular space] ⇌ Bicarbonate [extracellular space] + S-glutathionyl-ethacrynic-acid [extracellular space] + prostaglandin-e3 [cytosol]. Resistance-Nodulation-Cell Division (RND) TCDB:2.A.60.1.5, no gene assigned. PMID 11076396, 14579113.
- Bicarbonate [cytosol] + S-glutathionyl-ethacrynic-acid [cytosol] + prostaglandin-f1alpha [extracellular space] ⇌ Bicarbonate [extracellular space] + S-glutathionyl-ethacrynic-acid [extracellular space] + prostaglandin-f1alpha [cytosol]. Resistance-Nodulation-Cell Division (RND) TCDB:2.A.60.1.5, no gene assigned. PMID 11076396, 14579113.
- Bicarbonate [cytosol] + prostaglandin F2alpha(1-) [extracellular space] + S-glutathionyl-ethacrynic-acid [cytosol] ⇌ Bicarbonate [extracellular space] + prostaglandin F2alpha(1-) [cytosol] + S-glutathionyl-ethacrynic-acid [extracellular space]. Resistance-Nodulation-Cell Division (RND) TCDB:2.A.60.1.5, no gene assigned. PMID 11076396, 14579113.
- Bicarbonate [cytosol] + S-glutathionyl-ethacrynic-acid [cytosol] + prostaglandin-f2beta [extracellular space] ⇌ Bicarbonate [extracellular space] + S-glutathionyl-ethacrynic-acid [extracellular space] + prostaglandin-f2beta [cytosol]. Resistance-Nodulation-Cell Division (RND) TCDB:2.A.60.1.5, no gene assigned. PMID 11076396, 14579113.
- Bicarbonate [cytosol] + S-glutathionyl-ethacrynic-acid [cytosol] + prostaglandin-g2 [extracellular space] ⇌ Bicarbonate [extracellular space] + S-glutathionyl-ethacrynic-acid [extracellular space] + prostaglandin-g2 [cytosol]. Resistance-Nodulation-Cell Division (RND) TCDB:2.A.60.1.5, no gene assigned. PMID 11076396, 14579113.
- Bicarbonate [cytosol] + prostaglandin H2(1-) [extracellular space] + S-glutathionyl-ethacrynic-acid [cytosol] ⇌ Bicarbonate [extracellular space] + prostaglandin H2(1-) [cytosol] + S-glutathionyl-ethacrynic-acid [extracellular space]. Resistance-Nodulation-Cell Division (RND) TCDB:2.A.60.1.5, no gene assigned. PMID 11076396, 14579113.
- Bicarbonate [cytosol] + prostaglandin I2(1-) [extracellular space] + S-glutathionyl-ethacrynic-acid [cytosol] ⇌ Bicarbonate [extracellular space] + prostaglandin I2(1-) [cytosol] + S-glutathionyl-ethacrynic-acid [extracellular space]. Resistance-Nodulation-Cell Division (RND) TCDB:2.A.60.1.5, no gene assigned. PMID 11076396, 14579113.
- Bicarbonate [extracellular space] + histamium [cytosol] + S-glutathionyl-ethacrynic-acid [extracellular space] ⇌ Bicarbonate [cytosol] + histamium [extracellular space] + S-glutathionyl-ethacrynic-acid [cytosol]. Resistance-Nodulation-Cell Division (RND) TCDB:2.A.60.1.14, no gene assigned. PMID 14579113.
- H2O [cytosol] + ATP(4-) [cytosol] + S-glutathionyl-ethacrynic-acid [cytosol] → ADP [cytosol] + 2 proton [cytosol] + hydrogenphosphate [cytosol] + S-glutathionyl-ethacrynic-acid [extracellular space]. ATP-binding Cassette (ABC) TCDB:3.A.1.208.15, no gene assigned. PMID 16858612.
- Bicarbonate [extracellular space] + Norepinephrine [cytosol] + S-glutathionyl-ethacrynic-acid [extracellular space] ⇌ Bicarbonate [cytosol] + Norepinephrine [extracellular space] + S-glutathionyl-ethacrynic-acid [cytosol]. Resistance-Nodulation-Cell Division (RND) TCDB:2.A.60.1.14, no gene assigned. PMID 14579113.
- Bicarbonate [extracellular space] + serotonin(1+) [cytosol] + S-glutathionyl-ethacrynic-acid [extracellular space] ⇌ Bicarbonate [cytosol] + serotonin(1+) [extracellular space] + S-glutathionyl-ethacrynic-acid [cytosol]. Resistance-Nodulation-Cell Division (RND) TCDB:2.A.60.1.14, no gene assigned. PMID 14579113.
- Bicarbonate [extracellular space] + acetylcholine [cytosol] + S-glutathionyl-ethacrynic-acid [extracellular space] ⇌ Bicarbonate [cytosol] + acetylcholine [extracellular space] + S-glutathionyl-ethacrynic-acid [cytosol]. Resistance-Nodulation-Cell Division (RND) TCDB:2.A.60.1.14, no gene assigned. PMID 14579113.
- Bicarbonate [extracellular space] + dopaminium(1+) [cytosol] + S-glutathionyl-ethacrynic-acid [extracellular space] ⇌ Bicarbonate [cytosol] + dopaminium(1+) [extracellular space] + S-glutathionyl-ethacrynic-acid [cytosol]. Resistance-Nodulation-Cell Division (RND) TCDB:2.A.60.1.14, no gene assigned. PMID 14579113.
- 2 Sodium [extracellular space] + dopaminium(1+) [extracellular space] ⇌ 2 Sodium [cytosol] + dopaminium(1+) [cytosol]. Dopamine reversible transport in via sodium symport (1:2), encoded by (SLC6A2) or (SLC6A3). PMID 12719981.
- dopaminium(1+) [extracellular space] ⇌ dopaminium(1+) [cytosol]. Dopamine uniport, encoded by (SLC22A3) or (SLC22A2) or (SLC22A2). PMID 12883891. SAB electrogenic, Na indepdendent & rev NJ
- H2O [cytosol] + ATP(4-) [cytosol] + dopaminium(1+) [cytosol] → ADP [cytosol] + proton [cytosol] + hydrogenphosphate [cytosol] + dopaminium(1+) [extracellular space]. Dopamine secretion via secretory vesicle (ATP driven), encoded by (SLC18A1) or (SLC18A2). PMID 12827358, 15383652. SAB This reaction represents the ATP driven secretion of dopa from the cell.  It leaves out the vesicle because that is not a compartment.  ATP:H ratio is assumed as 1:3 for vacuolar ATPase and substrate:h ratio is 1:2.  This gives a 3:2 ratio for substrate:ATP
- Bicarbonate [cytosol] + Reduced glutathione [cytosol] + dopaminium(1+) [extracellular space] ⇌ Bicarbonate [extracellular space] + dopaminium(1+) [cytosol] + glutathionate(1-) [extracellular space]. Resistance-Nodulation-Cell Division (RND) TCDB:2.A.60.1.14, no gene assigned. PMID 14579113.
- Bicarbonate [extracellular space] + dopaminium(1+) [cytosol] + glutathionyl-leuc4 [extracellular space] ⇌ Bicarbonate [cytosol] + dopaminium(1+) [extracellular space] + glutathionyl-leuc4 [cytosol]. Resistance-Nodulation-Cell Division (RND) TCDB:2.A.60.1.14, no gene assigned. PMID 14579113.
- H2O [cytosol] + ATP(4-) [cytosol] + glutathionyl-leuc4 [cytosol] → ADP [cytosol] + 2 proton [cytosol] + hydrogenphosphate [cytosol] + glutathionyl-leuc4 [extracellular space]. ATP-binding Cassette (ABC) TCDB:3.A.1.208.15, no gene assigned. PMID 16858612.
- Bicarbonate [cytosol] + leukotriene A4(1-) [extracellular space] + glutathionyl-leuc4 [cytosol] ⇌ Bicarbonate [extracellular space] + leukotriene A4(1-) [cytosol] + glutathionyl-leuc4 [extracellular space]. Resistance-Nodulation-Cell Division (RND) TCDB:2.A.60.1.5, no gene assigned. PMID 11076396, 14579113.
- Bicarbonate [cytosol] + leukotriene B4(1-) [extracellular space] + glutathionyl-leuc4 [cytosol] ⇌ Bicarbonate [extracellular space] + leukotriene B4(1-) [cytosol] + glutathionyl-leuc4 [extracellular space]. Resistance-Nodulation-Cell Division (RND) TCDB:2.A.60.1.5, no gene assigned. PMID 11076396, 14579113.
- Bicarbonate [cytosol] + leukotriene E4(1-) [extracellular space] + glutathionyl-leuc4 [cytosol] ⇌ Bicarbonate [extracellular space] + leukotriene E4(1-) [cytosol] + glutathionyl-leuc4 [extracellular space]. Resistance-Nodulation-Cell Division (RND) TCDB:2.A.60.1.5, no gene assigned. PMID 11076396, 14579113.
- Bicarbonate [cytosol] + leukotriene F4 [extracellular space] + glutathionyl-leuc4 [cytosol] ⇌ Bicarbonate [extracellular space] + leukotriene F4 [cytosol] + glutathionyl-leuc4 [extracellular space]. Resistance-Nodulation-Cell Division (RND) TCDB:2.A.60.1.5, no gene assigned. PMID 11076396, 14579113.
- Bicarbonate [cytosol] + mono(glucosyluronic acid)bilirubin(2-) [extracellular space] + glutathionyl-leuc4 [cytosol] ⇌ Bicarbonate [extracellular space] + mono(glucosyluronic acid)bilirubin(2-) [cytosol] + glutathionyl-leuc4 [extracellular space]. Resistance-Nodulation-Cell Division (RND) TCDB:2.A.60.1.5, no gene assigned. PMID 11076396, 14579113.
- Bicarbonate [cytosol] + glutathionyl-leuc4 [cytosol] + prostaglandin A1(1-) [extracellular space] ⇌ Bicarbonate [extracellular space] + glutathionyl-leuc4 [extracellular space] + prostaglandin A1(1-) [cytosol]. Resistance-Nodulation-Cell Division (RND) TCDB:2.A.60.1.5, no gene assigned. PMID 11076396, 14579113.
- Bicarbonate [cytosol] + glutathionyl-leuc4 [cytosol] + prostaglandin-a2 [extracellular space] ⇌ Bicarbonate [extracellular space] + glutathionyl-leuc4 [extracellular space] + prostaglandin-a2 [cytosol]. Resistance-Nodulation-Cell Division (RND) TCDB:2.A.60.1.5, no gene assigned. PMID 11076396, 14579113.
- Bicarbonate [cytosol] + glutathionyl-leuc4 [cytosol] + prostaglandin-b1 [extracellular space] ⇌ Bicarbonate [extracellular space] + glutathionyl-leuc4 [extracellular space] + prostaglandin-b1 [cytosol]. Resistance-Nodulation-Cell Division (RND) TCDB:2.A.60.1.5, no gene assigned. PMID 11076396, 14579113.
- Bicarbonate [cytosol] + glutathionyl-leuc4 [cytosol] + prostaglandin-b2 [extracellular space] ⇌ Bicarbonate [extracellular space] + glutathionyl-leuc4 [extracellular space] + prostaglandin-b2 [cytosol]. Resistance-Nodulation-Cell Division (RND) TCDB:2.A.60.1.5, no gene assigned. PMID 11076396, 14579113.
- Bicarbonate [cytosol] + glutathionyl-leuc4 [cytosol] + prostaglandin C1(1-) [extracellular space] ⇌ Bicarbonate [extracellular space] + glutathionyl-leuc4 [extracellular space] + prostaglandin C1(1-) [cytosol]. Resistance-Nodulation-Cell Division (RND) TCDB:2.A.60.1.5, no gene assigned. PMID 11076396, 14579113.
- Bicarbonate [cytosol] + glutathionyl-leuc4 [cytosol] + prostaglandin-c2 [extracellular space] ⇌ Bicarbonate [extracellular space] + glutathionyl-leuc4 [extracellular space] + prostaglandin-c2 [cytosol]. Resistance-Nodulation-Cell Division (RND) TCDB:2.A.60.1.5, no gene assigned. PMID 11076396, 14579113.
- Bicarbonate [cytosol] + glutathionyl-leuc4 [cytosol] + prostaglandin-d1 [extracellular space] ⇌ Bicarbonate [extracellular space] + glutathionyl-leuc4 [extracellular space] + prostaglandin-d1 [cytosol]. Resistance-Nodulation-Cell Division (RND) TCDB:2.A.60.1.5, no gene assigned. PMID 11076396, 14579113.
- Bicarbonate [cytosol] + prostaglandin D2(1-) [extracellular space] + glutathionyl-leuc4 [cytosol] ⇌ Bicarbonate [extracellular space] + prostaglandin D2(1-) [cytosol] + glutathionyl-leuc4 [extracellular space]. Resistance-Nodulation-Cell Division (RND) TCDB:2.A.60.1.5, no gene assigned. PMID 11076396, 14579113.
- Bicarbonate [cytosol] + glutathionyl-leuc4 [cytosol] + prostaglandin-d3 [extracellular space] ⇌ Bicarbonate [extracellular space] + glutathionyl-leuc4 [extracellular space] + prostaglandin-d3 [cytosol]. Resistance-Nodulation-Cell Division (RND) TCDB:2.A.60.1.5, no gene assigned. PMID 11076396, 14579113.
- Bicarbonate [cytosol] + prostaglandin E1(1-) [extracellular space] + glutathionyl-leuc4 [cytosol] ⇌ Bicarbonate [extracellular space] + prostaglandin E1(1-) [cytosol] + glutathionyl-leuc4 [extracellular space]. Resistance-Nodulation-Cell Division (RND) TCDB:2.A.60.1.5, no gene assigned. PMID 11076396, 14579113.
- Bicarbonate [cytosol] + glutathionyl-leuc4 [cytosol] + prostaglandin-e3 [extracellular space] ⇌ Bicarbonate [extracellular space] + glutathionyl-leuc4 [extracellular space] + prostaglandin-e3 [cytosol]. Resistance-Nodulation-Cell Division (RND) TCDB:2.A.60.1.5, no gene assigned. PMID 11076396, 14579113.
- Bicarbonate [cytosol] + glutathionyl-leuc4 [cytosol] + prostaglandin-f1alpha [extracellular space] ⇌ Bicarbonate [extracellular space] + glutathionyl-leuc4 [extracellular space] + prostaglandin-f1alpha [cytosol]. Resistance-Nodulation-Cell Division (RND) TCDB:2.A.60.1.5, no gene assigned. PMID 11076396, 14579113.
- Bicarbonate [cytosol] + prostaglandin F2alpha(1-) [extracellular space] + glutathionyl-leuc4 [cytosol] ⇌ Bicarbonate [extracellular space] + prostaglandin F2alpha(1-) [cytosol] + glutathionyl-leuc4 [extracellular space]. Resistance-Nodulation-Cell Division (RND) TCDB:2.A.60.1.5, no gene assigned. PMID 11076396, 14579113.
- Bicarbonate [cytosol] + glutathionyl-leuc4 [cytosol] + prostaglandin-f2beta [extracellular space] ⇌ Bicarbonate [extracellular space] + glutathionyl-leuc4 [extracellular space] + prostaglandin-f2beta [cytosol]. Resistance-Nodulation-Cell Division (RND) TCDB:2.A.60.1.5, no gene assigned. PMID 11076396, 14579113.
- Bicarbonate [cytosol] + glutathionyl-leuc4 [cytosol] + prostaglandin-g2 [extracellular space] ⇌ Bicarbonate [extracellular space] + glutathionyl-leuc4 [extracellular space] + prostaglandin-g2 [cytosol]. Resistance-Nodulation-Cell Division (RND) TCDB:2.A.60.1.5, no gene assigned. PMID 11076396, 14579113.
- Bicarbonate [cytosol] + prostaglandin H2(1-) [extracellular space] + glutathionyl-leuc4 [cytosol] ⇌ Bicarbonate [extracellular space] + prostaglandin H2(1-) [cytosol] + glutathionyl-leuc4 [extracellular space]. Resistance-Nodulation-Cell Division (RND) TCDB:2.A.60.1.5, no gene assigned. PMID 11076396, 14579113.
- Bicarbonate [cytosol] + prostaglandin I2(1-) [extracellular space] + glutathionyl-leuc4 [cytosol] ⇌ Bicarbonate [extracellular space] + prostaglandin I2(1-) [cytosol] + glutathionyl-leuc4 [extracellular space]. Resistance-Nodulation-Cell Division (RND) TCDB:2.A.60.1.5, no gene assigned. PMID 11076396, 14579113.
- Bicarbonate [extracellular space] + histamium [cytosol] + glutathionyl-leuc4 [extracellular space] ⇌ Bicarbonate [cytosol] + histamium [extracellular space] + glutathionyl-leuc4 [cytosol]. Resistance-Nodulation-Cell Division (RND) TCDB:2.A.60.1.14, no gene assigned. PMID 14579113.
- Bicarbonate [extracellular space] + Norepinephrine [cytosol] + glutathionyl-leuc4 [extracellular space] ⇌ Bicarbonate [cytosol] + Norepinephrine [extracellular space] + glutathionyl-leuc4 [cytosol]. Resistance-Nodulation-Cell Division (RND) TCDB:2.A.60.1.14, no gene assigned. PMID 14579113.
- Bicarbonate [extracellular space] + serotonin(1+) [cytosol] + glutathionyl-leuc4 [extracellular space] ⇌ Bicarbonate [cytosol] + serotonin(1+) [extracellular space] + glutathionyl-leuc4 [cytosol]. Resistance-Nodulation-Cell Division (RND) TCDB:2.A.60.1.14, no gene assigned. PMID 14579113.
- Bicarbonate [extracellular space] + acetylcholine [cytosol] + glutathionyl-leuc4 [extracellular space] ⇌ Bicarbonate [cytosol] + acetylcholine [extracellular space] + glutathionyl-leuc4 [cytosol]. Resistance-Nodulation-Cell Division (RND) TCDB:2.A.60.1.14, no gene assigned. PMID 14579113.